A KEGG organism pathway
Organism: Leifsonia xyli subsp. cynodontis DSM 46306 (Prokaryotes > Bacteria > Actinomycetota > Leifsonia)
Derived from the reference map by orthology, which does not show that the pathway is active here.

Genes:
  O159_12950: DNA polymerase III subunit epsilon [K02342; EC 2.7.7.7]
  O159_16200: DNA polymerase III subunit alpha [K02337; EC 2.7.7.7]
  O159_23930: DNA polymerase III subunits gamma and tau [K02343; EC 2.7.7.7]
  O159_23630: DNA polymerase III subunit delta' [K02341; EC 2.7.7.7]
  O159_14380: DNA polymerase III subunit delta [K02340; EC 2.7.7.7]
  O159_00020: DNA polymerase III subunit beta [K02338; EC 2.7.7.7]
  O159_28650: replicative DNA helicase [K02314; EC 5.6.2.3]
  O159_14000: DNA primase [K02316; EC 2.7.7.101]
  O159_28680: single-stranded DNA-binding protein [K03111]
  O159_15580: single-strand DNA-binding protein [K03111]
  O159_16150: ribonuclease H [K03469; EC 3.1.26.4]
  O159_10370: ribonuclease HII [K03470; EC 3.1.26.4]
  O159_12520: DNA polymerase I [K02335; EC 2.7.7.7]
  O159_10690: NAD-dependent DNA ligase LigA [K01972; EC 6.5.1.2]

The pathway described above: DNA replication - Leifsonia xyli subsp. cynodontis DSM 46306
KEGG pathway lxy03030
Class: Genetic Information Processing > Replication and repair

A complex network of interacting proteins and enzymes is required for DNA replication. Generally, DNA replication follows a multistep enzymatic pathway. At the DNA replication fork, a DNA helicase (DnaB or MCM complex) precedes the DNA synthetic machinery and unwinds the duplex parental DNA in cooperation with the SSB or RPA. On the leading strand, replication occurs continuously in a 5 to 3 direction, whereas on the lagging strand, DNA replication occurs discontinuously by synthesis and joining of short Okazaki fragments. In prokaryotes, the leading strand replication apparatus consists of a DNA polymerase (pol III core), a sliding clamp (beta), and a clamp loader (gamma delta complex). The DNA primase (DnaG) is needed to form RNA primers. Normally, during replication of the lagging-strand DNA template, an RNA primer is removed either by an RNase H or by the 5 to 3 exonuclease activity of DNA pol I, and the DNA ligase joins the Okazaki fragments. In eukaryotes, three DNA polymerases (alpha, delta, and epsilon) have been identified. DNA primase forms a permanent complex with DNA polymerase alpha. PCNA and RFC function as a clamp and a clamp loader. FEN 1 and RNase H1 remove the RNA from the Okazaki fragments and DNA ligase I joins the DNA.
